One subsystem of P3_F8 (Mvgnu/glyclact), a genome-scale metabolic model of an organism or community that the file does not name: 54 reactions and 14 genes.
The model file names no subsystems; reactions are grouped by the subsystem or pathway that their identifiers have in BiGG, VMH, KEGG or MetaCyc, so a group may be only a fragment of its pathway.

- Flavin adenine dinucleotide oxidized + Stearoyl-CoA (n-C18:0CoA) <=> Flavin adenine dinucleotide reduced + Trans-Octadec-2-enoyl-CoA in the cytosol. Acyl-CoA dehydrogenase (octadecanoyl-CoA), encoded by PALJNNCD_01501. Rhea 40843, 40844; MetaNetX MNXR95317.
- Octadecenoyl-CoA (n-C18:1CoA) <=> Trans-Octadec-2-enoyl-CoA in the cytosol. 3-cis-2-trans-enoyl-CoA isomerase (EC 5.3.3.8), encoded by PALJNNCD_01749 or PALJNNCD_03974. MetaNetX MNXR96942.
- (S)-3-Hydroxyoctadecanoyl-CoA <=> H2O + Trans-Octadec-2-enoyl-CoA in the cytosol. 3-hydroxyacyl-CoA dehydratase (3-hydroxyoctadecanoyl-CoA) (EC 4.2.1.134, 4.2.1.17), encoded by PALJNNCD_01749 or PALJNNCD_03768 or PALJNNCD_03974. MetaNetX MNXR97893.
- Tetradecenoyl-CoA (n-C14:1CoA) <=> Trans-Tetradec-2-enoyl-CoA in the cytosol. 3-cis-2-trans-enoyl-CoA isomerase (EC 5.3.3.8), encoded by PALJNNCD_01749 or PALJNNCD_03974. MetaNetX MNXR96940.
- Flavin adenine dinucleotide oxidized + Tetradecanoyl-CoA (n-C14:0CoA) <=> Flavin adenine dinucleotide reduced + Trans-Tetradec-2-enoyl-CoA in the cytosol. Acyl-CoA dehydrogenase (tetradecanoyl-CoA) (EC 1.3.3.6, 1.3.8.7, 1.3.8.8, 1.3.8.9, 1.3.99.-, 1.3.99.3), encoded by PALJNNCD_01501. Rhea 28358, 28359; KEGG R03990; MetaNetX MNXR95300.
- (S)-3-Hydroxytetradecanoyl-CoA <=> H2O + Trans-Tetradec-2-enoyl-CoA in the cytosol. 3-hydroxyacyl-CoA dehydratase (3-hydroxytetradecanoyl-CoA) (EC 4.2.1.17, 4.2.1.74), encoded by PALJNNCD_01749 or PALJNNCD_03768 or PALJNNCD_03974. Rhea 31171, 31172; KEGG R04740; MetaNetX MNXR97891.
- Hexadecenoyl-CoA (n-C16:1CoA) <=> Trans-Hexadec-2-enoyl-CoA in the cytosol. 3-cis-2-trans-enoyl-CoA isomerase (EC 5.3.3.8), encoded by PALJNNCD_01749 or PALJNNCD_03974. MetaNetX MNXR96941.
- Flavin adenine dinucleotide oxidized + Palmitoyl-CoA (n-C16:0CoA) <=> Flavin adenine dinucleotide reduced + Trans-Hexadec-2-enoyl-CoA in the cytosol. Acyl-CoA dehydrogenase (hexadecanoyl-CoA) (EC 1.3.3.6, 1.3.8.7, 1.3.8.8, 1.3.8.9, 1.3.99.-, 1.3.99.3), encoded by PALJNNCD_01501. Rhea 30747, 30748; KEGG R01279; MetaNetX MNXR95301.
- (S)-3-Hydroxyhexadecanoyl-CoA <=> H2O + Trans-Hexadec-2-enoyl-CoA in the cytosol. 3-hydroxyacyl-CoA dehydratase (3-hydroxyhexadecanoyl-CoA) (EC 4.2.1.17, 4.2.1.74), encoded by PALJNNCD_01749 or PALJNNCD_03768 or PALJNNCD_03974. Rhea 31163, 31164; KEGG R04738; MetaNetX MNXR97892.
- 3-Hydroxypentoyl-CoA <=> H2O + Pent-2-enoyl-CoA in the cytosol. 3-hydroxyacyl-CoA dehydratase (3-hydroxypentanoyl-CoA), encoded by PALJNNCD_01749. MetaNetX MNXR105198.
- 3-Oxododecanoyl-CoA + Coenzyme A => Acetyl-CoA + Decanoyl-CoA (n-C10:0CoA) in the cytosol. 3-ketoacyl-CoA thiolase, encoded by PALJNNCD_03769 or PALJNNCD_03975.
- 2 Acetyl-CoA <=> Acetoacetyl-CoA + Coenzyme A in the cytosol. Acetyl-CoA C-acetyltransferase (EC 2.3.1.9), encoded by PALJNNCD_03769 or PALJNNCD_03975. Rhea 21036, 21037; KEGG R00238; MetaNetX MNXR95194.
- Acetoacetyl-CoA + H+ + Nicotinamide adenine dinucleotide - reduced <=> (S)-3-Hydroxybutanoyl-CoA + Nicotinamide adenine dinucleotide in the cytosol. 3-hydroxyacyl-CoA dehydrogenase (acetoacetyl-CoA) (EC 1.1.1.35), encoded by PALJNNCD_03768 or PALJNNCD_03974. Rhea 30799, 30800; KEGG R01975; MetaNetX MNXR100541.
- (S)-3-Hydroxybutanoyl-CoA <=> Crotonoyl-CoA + H2O in the cytosol. 3-hydroxyacyl-CoA dehydratase (3-hydroxybutanoyl-CoA) (EC 4.2.1.150, 4.2.1.17, 4.2.1.55), encoded by PALJNNCD_01749 or PALJNNCD_03768 or PALJNNCD_03974. Rhea 26558, 26559; KEGG R03026; MetaNetX MNXR97883.
- (S)-3-Hydroxybutanoyl-CoA + Nicotinamide adenine dinucleotide => Acetoacetyl-CoA + H+ + Nicotinamide adenine dinucleotide - reduced in the cytosol. 3-hydroxyacyl-CoA dehydrogenase (acetoacetyl-CoA) (EC 1.1.1.35), encoded by PALJNNCD_01749 or PALJNNCD_03768 or PALJNNCD_03974. Rhea 30799, 30800; KEGG R01975; MetaNetX MNXR100541.
- Acetoacetyl-CoA + Coenzyme A => 2 Acetyl-CoA in the cytosol. 3-ketoacyl-CoA thiolase (EC 2.3.1.9), encoded by PALJNNCD_03769 or PALJNNCD_03975. Rhea 21036, 21037; KEGG R00238; MetaNetX MNXR95194.
- Acetyl-CoA + Butanoyl-CoA <=> 3-Oxohexanoyl-CoA + Coenzyme A in the cytosol. Acetyl-CoA C-acyltransferase (butanoyl-CoA) (r) (EC 2.3.1.16, 2.3.1.9), encoded by PALJNNCD_03769 or PALJNNCD_03975. Rhea 31111, 31112; KEGG R01177; MetaNetX MNXR95196.
- 3-Oxohexanoyl-CoA + Coenzyme A => Acetyl-CoA + Butanoyl-CoA in the cytosol. 3-ketoacyl-CoA thiolase, encoded by PALJNNCD_03769 or PALJNNCD_03975.
- Acetyl-CoA + Hexanoyl-CoA (n-C6:0CoA) <=> 3-Oxooctanoyl-CoA + Coenzyme A in the cytosol. Acetyl-CoA C-acyltransferase (hexanoyl-CoA) (r) (EC 2.3.1.9), encoded by PALJNNCD_03769 or PALJNNCD_03975. MetaNetX MNXR95197.
- 3-Oxooctanoyl-CoA + Coenzyme A => Acetyl-CoA + Hexanoyl-CoA (n-C6:0CoA) in the cytosol. 3-ketoacyl-CoA thiolase, encoded by PALJNNCD_03769 or PALJNNCD_03975.
- Acetyl-CoA + Octanoyl-CoA (n-C8:0CoA) <=> 3-Oxodecanoyl-CoA + Coenzyme A in the cytosol. Acetyl-CoA C-acyltransferase (octanoyl-CoA) (r) (EC 2.3.1.16, 2.3.1.9), encoded by PALJNNCD_03769 or PALJNNCD_03975. Rhea 31087, 31088; KEGG R03778; MetaNetX MNXR95198.
- 3-Oxodecanoyl-CoA + Coenzyme A => Acetyl-CoA + Octanoyl-CoA (n-C8:0CoA) in the cytosol. 3-ketoacyl-CoA thiolase, encoded by PALJNNCD_03769 or PALJNNCD_03975.
- Acetyl-CoA + Decanoyl-CoA (n-C10:0CoA) <=> 3-Oxododecanoyl-CoA + Coenzyme A in the cytosol. Acetyl-CoA C-acyltransferase (decanoyl-CoA) (r) (EC 2.3.1.9), encoded by PALJNNCD_03769 or PALJNNCD_03975. MetaNetX MNXR95199.
- 3-Oxododecanoyl-CoA + H+ + Nicotinamide adenine dinucleotide - reduced <=> (S)-3-Hydroxydodecanoyl-CoA + Nicotinamide adenine dinucleotide in the cytosol. 3-hydroxyacyl-CoA dehydrogenase (3-oxododecanoyl-CoA) (EC 1.1.1.211, 1.1.1.35), encoded by PALJNNCD_03768 or PALJNNCD_03974. Rhea 31179, 31180; KEGG R04741; MetaNetX MNXR100546.
- (S)-3-Hydroxydodecanoyl-CoA <=> Trans-Dodec-2-enoyl-CoA + H2O in the cytosol. 3-hydroxyacyl-CoA dehydratase (3-hydroxydodecanoyl-CoA) (EC 4.2.1.17, 4.2.1.74), encoded by PALJNNCD_01749 or PALJNNCD_03768 or PALJNNCD_03974. Rhea 31075, 31076; KEGG R04170; MetaNetX MNXR97890.
- Dodecanoyl-CoA (n-C12:0CoA) + Flavin adenine dinucleotide oxidized <=> Trans-Dodec-2-enoyl-CoA + Flavin adenine dinucleotide reduced in the cytosol. Acyl-CoA dehydrogenase (dodecanoyl-CoA) (EC 1.3.3.6, 1.3.8.7, 1.3.8.8, 1.3.99.-, 1.3.99.3), encoded by PALJNNCD_01501. Rhea 31039, 31040; KEGG R03857; MetaNetX MNXR95299.
- (S)-3-Hydroxydodecanoyl-CoA + Nicotinamide adenine dinucleotide => 3-Oxododecanoyl-CoA + H+ + Nicotinamide adenine dinucleotide - reduced in the cytosol. 3-hydroxyacyl-CoA dehydrogenase (3-oxododecanoyl-CoA) (EC 1.1.1.211, 1.1.1.35), encoded by PALJNNCD_01749 or PALJNNCD_03768 or PALJNNCD_03974. Rhea 31179, 31180; KEGG R04741; MetaNetX MNXR100546.
- Acetyl-CoA + Dodecanoyl-CoA (n-C12:0CoA) <=> 3-Oxotetradecanoyl-CoA + Coenzyme A in the cytosol. Acetyl-CoA C-acyltransferase (dodecanoyl-CoA) (r) (EC 2.3.1.16, 2.3.1.9), encoded by PALJNNCD_03769 or PALJNNCD_03975. Rhea 31091, 31092; KEGG R03858; MetaNetX MNXR95201.
- 3-Oxotetradecanoyl-CoA + Coenzyme A => Acetyl-CoA + Dodecanoyl-CoA (n-C12:0CoA) in the cytosol. 3-ketoacyl-CoA thiolase, encoded by PALJNNCD_03769 or PALJNNCD_03975.
- Acetyl-CoA + Tetradecanoyl-CoA (n-C14:0CoA) <=> 3-Oxohexadecanoyl-CoA + Coenzyme A in the cytosol. Acetyl-CoA C-acyltransferase (tetradecanoyl-CoA) (r) (EC 2.3.1.155, 2.3.1.16, 2.3.1.9), encoded by PALJNNCD_03769 or PALJNNCD_03975. Rhea 18161, 18162; KEGG R03991; MetaNetX MNXR95203.
- 3-Oxohexadecanoyl-CoA + Coenzyme A => Acetyl-CoA + Tetradecanoyl-CoA (n-C14:0CoA) in the cytosol. 3-ketoacyl-CoA thiolase, encoded by PALJNNCD_03769 or PALJNNCD_03975.
- 3-Oxooctadecanoyl-CoA + Coenzyme A <=> Acetyl-CoA + Palmitoyl-CoA (n-C16:0CoA) in the cytosol. Acetyl-CoA acyltransferase (hexadecanoyl-CoA), (r), encoded by PALJNNCD_03769 or PALJNNCD_03975. Rhea 35279, 35280; MetaNetX MNXR95204.
- Acetyl-CoA + ATP + Bicarbonate => ADP + H+ + Malonyl CoA + Phosphate in the cytosol. Acetyl-CoA carboxylase (EC 6.4.1.2), encoded by PALJNNCD_01722 and PALJNNCD_01723 and PALJNNCD_03745 and PALJNNCD_04149. Rhea 11308, 11309; KEGG R00742; MetaNetX MNXR95219.
- Acyl carrier protein + Malonyl CoA <=> Coenzyme A + Malonyl-[acyl-carrier protein] in the cytosol. Malonyl-CoA-ACP transacylase (EC 2.3.1.-, 2.3.1.0, 2.3.1.39, 2.3.1.85, 2.3.1.86), encoded by PALJNNCD_01558 or PALJNNCD_02044 or (PALJNNCD_02044 and PALJNNCD_02046). KEGG R01626; MetaNetX MNXR101421.
- Acetyl-CoA + Oxalate <=> Acetate + Oxalyl-CoA in the cytosol. Acetyl-CoA:oxalate CoA-transferase, encoded by PALJNNCD_03104.
- 3-Oxohexadecanoyl-CoA + H+ + Nicotinamide adenine dinucleotide - reduced <=> (S)-3-Hydroxyhexadecanoyl-CoA + Nicotinamide adenine dinucleotide in the cytosol. 3-hydroxyacyl-CoA dehydrogenase (3-oxohexadecanoyl-CoA) (EC 1.1.1.211, 1.1.1.35), encoded by PALJNNCD_03768 or PALJNNCD_03974. Rhea 31159, 31160; KEGG R04737; MetaNetX MNXR100548.
- (S)-3-Hydroxyhexadecanoyl-CoA + Nicotinamide adenine dinucleotide => 3-Oxohexadecanoyl-CoA + H+ + Nicotinamide adenine dinucleotide - reduced in the cytosol. 3-hydroxyacyl-CoA dehydrogenase (3-oxohexadecanoyl-CoA) (EC 1.1.1.211, 1.1.1.35), encoded by PALJNNCD_01749 or PALJNNCD_03768 or PALJNNCD_03974. Rhea 31159, 31160; KEGG R04737; MetaNetX MNXR100548.
- 3-Oxotetradecanoyl-CoA + H+ + Nicotinamide adenine dinucleotide - reduced <=> (S)-3-Hydroxytetradecanoyl-CoA + Nicotinamide adenine dinucleotide in the cytosol. 3-hydroxyacyl-CoA dehydrogenase (3-oxotetradecanoyl-CoA) (EC 1.1.1.211, 1.1.1.35), encoded by PALJNNCD_03768 or PALJNNCD_03974. Rhea 31167, 31168; KEGG R04739; MetaNetX MNXR100547.
- (S)-3-Hydroxytetradecanoyl-CoA + Nicotinamide adenine dinucleotide => 3-Oxotetradecanoyl-CoA + H+ + Nicotinamide adenine dinucleotide - reduced in the cytosol. 3-hydroxyacyl-CoA dehydrogenase (3-oxotetradecanoyl-CoA) (EC 1.1.1.211, 1.1.1.35), encoded by PALJNNCD_01749 or PALJNNCD_03768 or PALJNNCD_03974. Rhea 31167, 31168; KEGG R04739; MetaNetX MNXR100547.
- Flavin adenine dinucleotide oxidized + Octanoyl-CoA (n-C8:0CoA) <=> Flavin adenine dinucleotide reduced + Trans-Oct-2-enoyl-CoA in the cytosol. Acyl-CoA dehydrogenase (octanoyl-CoA) (EC 1.3.3.6, 1.3.8.7, 1.3.8.8, 1.3.99.-, 1.3.99.3), encoded by PALJNNCD_01501. Rhea 30943, 30944; KEGG R03777; MetaNetX MNXR95304.
- (S)-3-Hydroxyoctanoyl-CoA <=> H2O + Trans-Oct-2-enoyl-CoA in the cytosol. 3-hydroxyacyl-CoA dehydratase (3-hydroxyoctanoyl-CoA) (EC 4.2.1.17, 4.2.1.74), encoded by PALJNNCD_01749 or PALJNNCD_03768 or PALJNNCD_03974. Rhea 31199, 31200; KEGG R04746; MetaNetX MNXR97888.
- 3-Oxodecanoyl-CoA + H+ + Nicotinamide adenine dinucleotide - reduced <=> (S)-3-Hydroxydecanoyl-CoA + Nicotinamide adenine dinucleotide in the cytosol. 3-hydroxyacyl-CoA dehydrogenase (3-oxodecanoyl-CoA) (EC 1.1.1.211, 1.1.1.35), encoded by PALJNNCD_03768 or PALJNNCD_03974. Rhea 31187, 31188; KEGG R04743; MetaNetX MNXR100545.
- (S)-3-Hydroxydecanoyl-CoA <=> Trans-Dec-2-enoyl-CoA + H2O in the cytosol. 3-hydroxyacyl-CoA dehydratase (3-hydroxydecanoyl-CoA) (EC 4.2.1.17, 4.2.1.74), encoded by PALJNNCD_01749 or PALJNNCD_03768 or PALJNNCD_03974. Rhea 31191, 31192; KEGG R04744; MetaNetX MNXR97889.
- Decanoyl-CoA (n-C10:0CoA) + Flavin adenine dinucleotide oxidized <=> Trans-Dec-2-enoyl-CoA + Flavin adenine dinucleotide reduced in the cytosol. Acyl-CoA dehydrogenase (decanoyl-CoA) (EC 1.3.99.3), encoded by PALJNNCD_01501. MetaNetX MNXR95298.
- (S)-3-Hydroxydecanoyl-CoA + Nicotinamide adenine dinucleotide => 3-Oxodecanoyl-CoA + H+ + Nicotinamide adenine dinucleotide - reduced in the cytosol. 3-hydroxyacyl-CoA dehydrogenase (3-oxodecanoyl-CoA) (EC 1.1.1.211, 1.1.1.35), encoded by PALJNNCD_01749 or PALJNNCD_03768 or PALJNNCD_03974. Rhea 31187, 31188; KEGG R04743; MetaNetX MNXR100545.
- Flavin adenine dinucleotide oxidized + Hexanoyl-CoA (n-C6:0CoA) <=> Flavin adenine dinucleotide reduced + Trans-Hex-2-enoyl-CoA in the cytosol. Acyl-CoA dehydrogenase (hexanoyl-CoA) (EC 1.3.99.3), encoded by PALJNNCD_01501. MetaNetX MNXR95303.
- (S)-3-Hydroxyhexanoyl-CoA <=> H2O + Trans-Hex-2-enoyl-CoA in the cytosol. 3-hydroxyacyl-CoA dehydratase (3-hydroxyhexanoyl-CoA) (EC 4.2.1.17, 4.2.1.74), encoded by PALJNNCD_01749 or PALJNNCD_03768 or PALJNNCD_03974. Rhea 30547, 30548; KEGG R04749; MetaNetX MNXR97886.
- 3-Oxooctanoyl-CoA + H+ + Nicotinamide adenine dinucleotide - reduced <=> (S)-3-Hydroxyoctanoyl-CoA + Nicotinamide adenine dinucleotide in the cytosol. 3-hydroxyacyl-CoA dehydrogenase (3-oxooctanoyl-CoA) (EC 1.1.1.211, 1.1.1.35), encoded by PALJNNCD_03768 or PALJNNCD_03974. Rhea 31195, 31196; KEGG R04745; MetaNetX MNXR100544.
- (S)-3-Hydroxyoctanoyl-CoA + Nicotinamide adenine dinucleotide => 3-Oxooctanoyl-CoA + H+ + Nicotinamide adenine dinucleotide - reduced in the cytosol. 3-hydroxyacyl-CoA dehydrogenase (3-oxooctanoyl-CoA) (EC 1.1.1.211, 1.1.1.35), encoded by PALJNNCD_01749 or PALJNNCD_03768 or PALJNNCD_03974. Rhea 31195, 31196; KEGG R04745; MetaNetX MNXR100544.
- Butanoyl-CoA + Flavin adenine dinucleotide oxidized => Crotonoyl-CoA + Flavin adenine dinucleotide reduced in the cytosol. Acyl-CoA dehydrogenase (butanoyl-CoA) (EC 1.3.3.6, 1.3.8.1, 1.3.8.7, 1.3.99.-, 1.3.99.3), encoded by PALJNNCD_01501. Rhea 24004, 24005; KEGG R01175; MetaNetX MNXR95302.
- 3-Oxohexanoyl-CoA + H+ + Nicotinamide adenine dinucleotide - reduced <=> (S)-3-Hydroxyhexanoyl-CoA + Nicotinamide adenine dinucleotide in the cytosol. 3-hydroxyacyl-CoA dehydrogenase (3-oxohexanoyl-CoA) (EC 1.1.1.211, 1.1.1.35), encoded by PALJNNCD_03768 or PALJNNCD_03974. Rhea 31143, 31144; KEGG R04748; MetaNetX MNXR100543.
- (S)-3-Hydroxyhexanoyl-CoA + Nicotinamide adenine dinucleotide => 3-Oxohexanoyl-CoA + H+ + Nicotinamide adenine dinucleotide - reduced in the cytosol. 3-hydroxyacyl-CoA dehydrogenase (3-oxohexanoyl-CoA) (EC 1.1.1.211, 1.1.1.35), encoded by PALJNNCD_01749 or PALJNNCD_03768 or PALJNNCD_03974. Rhea 31143, 31144; KEGG R04748; MetaNetX MNXR100543.
- 3-Oxooctadecanoyl-CoA + H+ + Nicotinamide adenine dinucleotide - reduced <=> (S)-3-Hydroxyoctadecanoyl-CoA + Nicotinamide adenine dinucleotide in the cytosol. 3-hydroxyacyl-CoA dehydrogenase (3-oxooctadecanoyl-CoA), peroxisomal (EC 1.1.1.35), encoded by PALJNNCD_03768 or PALJNNCD_03974. MetaNetX MNXR100549.
- (S)-3-Hydroxyoctadecanoyl-CoA + Nicotinamide adenine dinucleotide => 3-Oxooctadecanoyl-CoA + H+ + Nicotinamide adenine dinucleotide - reduced in the cytosol. 3-hydroxyacyl-CoA dehydrogenase (3-oxooctadecanoyl-CoA) (EC 1.1.1.35), encoded by PALJNNCD_01749 or PALJNNCD_03768 or PALJNNCD_03974. MetaNetX MNXR100549.

Genes: PALJNNCD_03769, PALJNNCD_03975, PALJNNCD_01722, PALJNNCD_01723, PALJNNCD_03745, PALJNNCD_04149, PALJNNCD_01501, PALJNNCD_03104, PALJNNCD_01749, PALJNNCD_03974, PALJNNCD_03768, PALJNNCD_01558, PALJNNCD_02044, PALJNNCD_02046

Subsystem: Membrane Lipid Metabolism